Tryptophan metabolism in Desulfitobacterium hafniense (strain DCB-2 / DSM 10664)
Subsystem of Path2Models BMID000000141034, a genome-scale metabolic model of Desulfitobacterium hafniense (strain DCB-2 / DSM 10664). It holds 10 reactions and 28 genes.
The model assigns no subsystems; reactions are grouped by the KEGG pathway of their KEGG reaction, so a group may be only a fragment of its pathway. Arrows are two-way because the pipeline did not curate directions.

- CoA + acetoacetyl-CoA(4-) <-> 2 acetyl-CoA(4-) in the intracellular. Acetyl-CoA:acetyl-CoA C-acetyltransferase (EC 2.3.1.16, 2.3.1.9), encoded by Dhaf_0602 or Dhaf_0609 or Dhaf_2694 or Dhaf_2857 or Dhaf_3545.
- 2 H(+) + 2 hydrogen peroxide + 2 superoxide + Cinnavalininate <-> 2 3-hydroxyanthranilate + 4 dioxygen in the intracellular. R02670 (EC 1.11.1.21, 1.11.1.6), encoded by Dhaf_1029 or Dhaf_1646 or Dhaf_2096.
- H(+) + (5-hydroxyindol-3-yl)acetate + hydrogen peroxide <-> (5-hydroxyindol-3-yl)acetaldehyde + H2O + dioxygen in the intracellular. 5-hydroxyindoleacetaldehyde:oxygen oxidoreductase (EC 1.2.3.1), encoded by Dhaf_2181.
- 2 H(+) + NADH(2-) + (5-hydroxyindol-3-yl)acetate <-> (5-hydroxyindol-3-yl)acetaldehyde + H2O + NAD(+) in the intracellular. 5-Hydroxyindoleacetaldehyde:NAD+ oxidoreductase (EC 1.2.1.3), encoded by Dhaf_2181.
- H(+) + NADH(2-) + acetoacetyl-CoA(4-) <-> (S)-3-hydroxybutanoyl-CoA(4-) + NAD(+) in the intracellular. (S)-3-Hydroxybutanoyl-CoA:NAD+ oxidoreductase (EC 1.1.1.157, 1.1.1.211, 1.1.1.35), encoded by Dhaf_4532 or Dhaf_2693 or Dhaf_2864 or Dhaf_3651 or Dhaf_3999.
- H2O + crotonoyl-CoA(4-) <-> (S)-3-hydroxybutanoyl-CoA(4-) in the intracellular. (S)-3-Hydroxybutanoyl-CoA hydro-lyase (EC 4.2.1.-, 4.2.1.116, 4.2.1.17, 4.2.1.55), encoded by Dhaf_2856 or MetaCyc_GCV8_1040_MONOMER or MetaCyc_GCV8_2920_MONOMER or MetaCyc_GCV8_3726_MONOMER or MetaCyc_GCV8_4622_MONOMER or MetaCyc_GCV8_4686_MONOMER.
- H2O + indole-3-acetaldehyde + NAD(+) <-> 2 H(+) + NADH(2-) + indole-3-acetate in the intracellular. Indole-3-acetaldehyde:NAD+ oxidoreductase (EC 1.2.1.3), encoded by Dhaf_2181.
- H(+) + indole-3-acetonitrile + 2 H2O <-> H(+) + NH4(+) + indole-3-acetate in the intracellular. 3-Indoleacetonitrile aminohydrolase (EC 3.5.5.1), encoded by MetaCyc_GCV8_285_MONOMER or MetaCyc_GCV8_325_MONOMER or MetaCyc_GCV8_1825_MONOMER.
- H2O + indole-3-acetamide <-> NH4(+) + indole-3-acetate in the intracellular. Indole-3-acetamide amidohydrolase (EC 3.5.1.4), encoded by MetaCyc_GCV8_4708_MONOMER.
- H2O + L-tryptophan zwitterion <-> NH4(+) + pyruvate + indole in the intracellular. L-tryptophan indole-lyase (deaminating; pyruvate-forming) (EC 4.1.99.1), encoded by Dhaf_1324 or Dhaf_2460 or MetaCyc_GCV8_1350_MONOMER or MetaCyc_GCV8_2487_MONOMER.